folate transformations II in Eggerthella lenta DSM 2243
Subsystem of Generated by homology with MetaCyc database (JunGeng/Microbiota-D3), a genome-scale metabolic model of Eggerthella lenta DSM 2243. It holds 5 reactions and 5 genes.

reaction | equation | compartment | EC | gene rule | PMID
GLYOHMETRANS-RXN: serine hydroxymethyltransferase;5,10-methylenetetrahydrofolate:glycine hydroxymethyltransferase | L-serine + H4PteGlun <=> glycine + (-)CH2H4folate + H2O | system | 2.1.2.1 | WP_015760363.1 | -
1.5.1.20-RXN: 5,10-methylenetetrahydrofolate reductase;methylene tetrahydrofolate reductase | (-)CH2H4folate + NADH + H+ => 5-METHYL-THF-GLU-N + NAD+ | system | 1.5.1.20 | WP_015761028.1 | -
METHYLENETHFDEHYDROG-NADP-RXN: NADP-dependent methylene tetrahydrofolate dehydrogenase;NADP+-dependent methylenetetrahydrofolate dehydrogenase;NADP-dependent methylenetetrahydrofolate dehydrogenase;5,10-methylenetetrahydrofolate:NADP+ oxidoreductase | (-)CH2H4folate + NADP+ <=> 5-10-METHENYL-THF-GLU-N + NADPH | system | 1.5.1.5 | LUA64_RS13190 | -
METHENYLTHFCYCLOHYDRO-RXN: methenyl tetrahydrofolate cyclohydrolase;methenyltetrahydrofolate cyclohydrolase;5,10-methenyltetrahydrofolate 5-hydrolase (decyclizing);5,10-methenyl-tetrahydropteroyl-[gamma-Glu] 5-hydrolase (decyclizing) | 5-10-METHENYL-THF-GLU-N + H2O <=> FORMYL-THF-GLU-N + H+ | system | 3.5.4.9 | LUA64_RS13190 or LUA64_RS13195 | -
FORMATETHFLIG-RXN: formate--tetrahydrofolate ligase;formate:tetrahydrofolate ligase;formyltetrahydrofolate synthetase;formate:tetrahydropteroylpolyglutamate ligase;formate-tetrahydrofolate ligase | ATP + formate + H4PteGlun <=> ADP + FORMYL-THF-GLU-N + phosphate | system | 6.3.4.3 | LUA64_RS13205 | -

Genes: WP_015760363.1, LUA64_RS13205, WP_015761028.1, LUA64_RS13190, LUA64_RS13195